AGORA 1.03 Streptococcus gordonii str. Challis substr. CH1: Nucleotide salvage pathway
Organism: Streptococcus gordonii str. Challis substr. CH1
4 reactions and 5 genes.

reaction | equation | compartment | EC | gene rule | PMID
ADPT: Adenine Phosphoribosyltransferase | Adenine + 5-Phospho-alpha-D-ribose 1-diphosphate => AMP + Diphosphate | cytosol | 2.4.2.7, 2.4.2.8 | g.1638.peg.2026 | -
GUAPRT: Guanine Phosphoribosyltransferase | Guanine + 5-Phospho-alpha-D-ribose 1-diphosphate => GMP + Diphosphate | cytosol | 2.4.2.22, 2.4.2.7, 2.4.2.8 | g.1638.peg.1427 | -
HXPRT: Hypoxanthine Phosphoribosyltransferase (Hypoxanthine) | Hypoxanthine + 5-Phospho-alpha-D-ribose 1-diphosphate => IMP + Diphosphate | cytosol | 2.4.2.8 | g.1638.peg.1427 | -
UPPRT: uracil phosphoribosyltransferase | 5-Phospho-alpha-D-ribose 1-diphosphate + uracil => Diphosphate + UMP | cytosol | 2.4.2.9 | (g.1638.peg.0 or g.1638.peg.55 or g.1638.peg.587) and (g.1638.peg.0 or g.1638.peg.55) | -

Genes: g.1638.peg.2026, g.1638.peg.1427, g.1638.peg.0, g.1638.peg.55, g.1638.peg.587